# Microbial metabolism in diverse environments - Persicobacter psychrovividus (part 2 of 2)
KEGG pathway ppsv01120
Organism: Persicobacter psychrovividus (Prokaryotes > Bacteria > Bacteroidota > Persicobacter)
Derived from the reference map by orthology, which does not show that the pathway is active here.

[Further reactions]
(Z)-But-2-ene-1,2,3-tricarboxylate <=> (2S,3R)-3-Hydroxybutane-1,2,3-tricarboxylate. (2S,3R)-3-Hydroxybutane-1,2,3-tricarboxylate <=> (Z)-But-2-ene-1,2,3-tricarboxylate + H2O (R04425, EC 4.2.1.99). Catalysed by aconitate hydratase A / 2-methylisocitrate dehydratase: acnA.
Nitric oxide <=> Nitrous oxide. 2 Nitric oxide + 2 Ferrocytochrome c + 2 H+ <=> Nitrous oxide + 2 Ferricytochrome c + H2O (R00294, EC 1.7.2.5). Catalysed by nitric oxide reductase subunit B: PEPS_03870.
Acetaldehyde <=> Acetate. Acetaldehyde + NADP+ + H2O <=> Acetate + NADPH + H+ (R00711, EC 1.2.1.-). Catalysed by aldehyde dehydrogenase: aldA_1 (PEPS_41580).
Glycolaldehyde <=> Glycolate. Glycolaldehyde + NAD+ + H2O <=> Glycolate + NADH + H+ (R01333, EC 1.2.1.21). Catalysed by lactaldehyde dehydrogenase / glycolaldehyde dehydrogenase: aldA_2 (PEPS_42350).
Glycolate <=> Glyoxylate. Glycolate + NAD+ <=> Glyoxylate + NADH + H+ (R00717, EC 1.1.1.29). Catalysed by glycerate dehydrogenase: PEPS_32060.
Fumarate + Acetoacetate <=> 4-Fumarylacetoacetate. Acetoacetate + Fumarate <=> 4-Fumarylacetoacetate + H2O (R01364, EC 3.7.1.2). Catalysed by fumarylacetoacetase: hmgB (PEPS_10790).
(S)-Malate <=> Glyoxylate. (S)-Malate + CoA <=> Acetyl-CoA + H2O + Glyoxylate (R00472, EC 2.3.3.9). Catalysed by malate synthase: aceB (PEPS_37780).
Pyruvate <=> Phosphoenolpyruvate. ATP + Pyruvate <=> ADP + Phosphoenolpyruvate (R00200, EC 2.7.1.40). Catalysed by pyruvate kinase: PEPS_04880, pykA (PEPS_09180).
Pyruvate <=> Acetyl-CoA. Pyruvate + CoA + NAD+ <=> Acetyl-CoA + CO2 + NADH + H+ (R00209, EC 1.2.1.104). Catalysed by pyruvate dehydrogenase E1 component subunit alpha: pdhA (PEPS_02180); pyruvate dehydrogenase E1 component subunit beta: pdhB (PEPS_04420); dihydrolipoyl dehydrogenase: lpdA1 (PEPS_01190), lpdA2 (PEPS_23780); pyruvate dehydrogenase E2 component (dihydrolipoyllysine-residue acetyltransferase): pdhC (PEPS_15250).
Pyruvate <=> Acetyl-CoA. Acetyl-CoA + Formate <=> CoA + Pyruvate (R00212, EC 2.3.1.54). Catalysed by formate C-acetyltransferase: PEPS_09760.
Succinate semialdehyde <=> Succinate. Succinate semialdehyde + NAD+ + H2O <=> Succinate + NADH + H+ (R00713, EC 1.2.1.16). Catalysed by succinate-semialdehyde dehydrogenase / glutarate-semialdehyde dehydrogenase: PEPS_40250.
Succinate semialdehyde <=> Succinate. Succinate semialdehyde + NADP+ + H2O <=> Succinate + NADPH + H+ (R00714, EC 1.2.1.16, 1.2.1.79). Catalysed by succinate-semialdehyde dehydrogenase / glutarate-semialdehyde dehydrogenase: PEPS_40250.
(S)-3-Hydroxybutanoyl-CoA <=> Acetoacetyl-CoA. (S)-3-Hydroxybutanoyl-CoA + NADP+ <=> Acetoacetyl-CoA + NADPH + H+ (R01976, EC 1.1.1.157). Catalysed by 3-hydroxybutyryl-CoA dehydrogenase: PEPS_13170, PEPS_17300.
L-Glutamate <=> L-Glutamine. 2 L-Glutamate + NADP+ <=> L-Glutamine + 2-Oxoglutarate + NADPH + H+ (R00114, EC 1.4.1.13). Catalysed by glutamate synthase (NADPH) large chain: PEPS_40820; glutamate synthase (NADPH) small chain: gltD.
L-Glutamate <=> 2-Oxoglutarate. L-Glutamate + NAD+ + H2O <=> 2-Oxoglutarate + Ammonia + NADH + H+ (R00243, EC 1.4.1.3). Catalysed by glutamate dehydrogenase (NAD(P)+): gdhA.
2-Oxoglutarate <=> Succinyl-CoA. 2-Oxoglutarate + CoA + NAD+ <=> Succinyl-CoA + CO2 + NADH + H+ (R08549, EC 1.2.1.105). Catalysed by 2-oxoglutarate dehydrogenase E1 component: sucA (PEPS_01210); dihydrolipoyl dehydrogenase: lpdA1, lpdA2; 2-oxoglutarate dehydrogenase E2 component (dihydrolipoamide succinyltransferase): sucB (PEPS_01200), bfmBB (PEPS_22540).
L-Glutamate <=> L-Glutamyl-tRNA(Glu). tRNA(Glu) + L-Glutamate + ATP <=> L-Glutamyl-tRNA(Glu) + Diphosphate + AMP (R05578, EC 6.1.1.17). Catalysed by glutamyl-tRNA synthetase: gltX (PEPS_01110).
L-Glutamyl-tRNA(Glu) <=> (S)-4-Amino-5-oxopentanoate. L-Glutamyl-tRNA(Glu) + NADPH + H+ <=> (S)-4-Amino-5-oxopentanoate + tRNA(Glu) + NADP+ (R04109, EC 1.2.1.70). Catalysed by glutamyl-tRNA reductase: hemA (PEPS_01560).
(S)-4-Amino-5-oxopentanoate <=> 5-Aminolevulinate. 5-Aminolevulinate <=> (S)-4-Amino-5-oxopentanoate (R02272, EC 5.4.3.8). Catalysed by glutamate-1-semialdehyde 2,1-aminomutase: hemL (PEPS_21900).
5-Aminolevulinate <=> Porphobilinogen. 2 5-Aminolevulinate <=> Porphobilinogen + 2 H2O (R00036, EC 4.2.1.24). Catalysed by porphobilinogen synthase: hemB (PEPS_04540).
Porphobilinogen <=> Hydroxymethylbilane. 4 Porphobilinogen + H2O <=> Hydroxymethylbilane + 4 Ammonia (R00084, EC 2.5.1.61). Catalysed by hydroxymethylbilane synthase: hemC (PEPS_03760).
Hydroxymethylbilane <=> Uroporphyrinogen III. Hydroxymethylbilane <=> Uroporphyrinogen III + H2O (R03165, EC 4.2.1.75). Catalysed by uroporphyrinogen-III synthase: PEPS_25170.
Uroporphyrinogen III <=> Precorrin 2. 2 S-Adenosyl-L-methionine + Uroporphyrinogen III <=> 2 S-Adenosyl-L-homocysteine + Precorrin 2 (R03194, EC 2.1.1.107). Catalysed by uroporphyrin-III C-methyltransferase: PEPS_29490, PEPS_40290.
Isocitrate <=> Glyoxylate. Isocitrate <=> Succinate + Glyoxylate (R00479, EC 4.1.3.1). Catalysed by isocitrate/methylisocitrate lyase: aceA (PEPS_37790).
3-Phospho-D-glycerate <=> 3-Phosphonooxypyruvate. 3-Phospho-D-glycerate + NAD+ <=> 3-Phosphonooxypyruvate + NADH + H+ (R01513, EC 1.1.1.95). Catalysed by D-3-phosphoglycerate dehydrogenase / 2-oxoglutarate reductase: PEPS_08580, PEPS_15450.
Glycerone phosphate <=> Methylglyoxal. Glycerone phosphate <=> Methylglyoxal + Orthophosphate (R01016, EC 4.2.3.3). Catalysed by methylglyoxal synthase: mgsA (PEPS_00100).
D-Fructose 6-phosphate <=> D-Fructose 1,6-bisphosphate. Diphosphate + D-Fructose 6-phosphate <=> Orthophosphate + D-Fructose 1,6-bisphosphate (R00764, EC 2.7.1.90). Catalysed by ATP-dependent phosphofructokinase / diphosphate-dependent phosphofructokinase: pfp.
D-Ribose 5-phosphate <=> 5-Phospho-alpha-D-ribose 1-diphosphate. ATP + D-Ribose 5-phosphate <=> AMP + 5-Phospho-alpha-D-ribose 1-diphosphate (R01049, EC 2.7.6.1). Catalysed by ribose-phosphate pyrophosphokinase: prsA (PEPS_12060).
Glutaconyl-1-CoA <=> Crotonoyl-CoA. Glutaconyl-1-CoA <=> Crotonoyl-CoA + CO2 (R03028, EC 1.3.8.6, 7.2.4.5). Catalysed by carboxybiotin decarboxylase: PEPS_21680, PEPS_38990; glutaconyl-CoA/methylmalonyl-CoA decarboxylase subunit gamma: PEPS_39000.
L-Serine <=> O-Acetyl-L-serine. L-Serine + Acetyl-CoA <=> O-Acetyl-L-serine + CoA (R00586, EC 2.3.1.30). Catalysed by serine O-acetyltransferase: PEPS_01130.
Hydrogen sulfide + O-Acetyl-L-serine <=> Acetate + L-Cysteine. O-Acetyl-L-serine + Hydrogen sulfide <=> L-Cysteine + Acetate (R00897, EC 2.5.1.47). Catalysed by cysteine synthase: cysK (PEPS_26770).
L-Serine <=> 5,10-Methylenetetrahydromethanopterin. L-Serine + 5,6,7,8-Tetrahydromethanopterin <=> 5,10-Methylenetetrahydromethanopterin + Glycine + H2O (R09099, EC 2.1.2.1). Catalysed by glycine hydroxymethyltransferase: glyA.
2-Phospho-D-glycerate <=> 3-Phospho-D-glycerate (R01518, EC 5.4.2.12). Catalysed by 2,3-bisphosphoglycerate-independent phosphoglycerate mutase: gpmI (PEPS_01650).
alpha-D-Glucose 6-phosphate <=> beta-D-Fructose 6-phosphate (R02740, EC 5.3.1.9). Catalysed by glucose-6-phosphate isomerase: pgi; glucose-6-phosphate isomerase, archaeal: PEPS_28400, PEPS_28430.
Homogentisate <=> 4-Maleylacetoacetate. Homogentisate + Oxygen <=> 4-Maleylacetoacetate (R02519, EC 1.13.11.5). Catalysed by homogentisate 1,2-dioxygenase: hmgA (PEPS_10770).
Methylamine <=> N-Methyl-L-glutamate. Methylamine + L-Glutamate <=> Ammonia + N-Methyl-L-glutamate (R01586, EC 2.1.1.21). Catalysed by methylamine---glutamate N-methyltransferase subunit C: PEPS_09410.
2-Dehydro-3-deoxy-D-gluconate <=> (4S)-4,6-Dihydroxy-2,5-dioxohexanoate. 2-Dehydro-3-deoxy-D-gluconate + NAD+ <=> (4S)-4,6-Dihydroxy-2,5-dioxohexanoate + NADH + H+ (R01542, EC 1.1.1.127). Catalysed by 2-dehydro-3-deoxy-D-gluconate 5-dehydrogenase: kduD (PEPS_42370), PEPS_46120.
L-Aspartate 4-semialdehyde <=> (2S,4S)-4-Hydroxy-2,3,4,5-tetrahydrodipicolinate. L-Aspartate 4-semialdehyde + Pyruvate <=> (2S,4S)-4-Hydroxy-2,3,4,5-tetrahydrodipicolinate + H2O (R10147, EC 4.3.3.7). Catalysed by 4-hydroxy-tetrahydrodipicolinate synthase: dapA (PEPS_18930).
3-Hydroxypimeloyl-CoA <=> 3-Oxopimeloyl-CoA. 3-Hydroxypimeloyl-CoA + NAD+ <=> 3-Oxopimeloyl-CoA + NADH + H+ (R05305, EC 1.1.1.35). Catalysed by 3-hydroxyacyl-CoA dehydrogenase: PEPS_00550.
3-Oxopimeloyl-CoA <=> Glutaryl-CoA. 3-Oxopimeloyl-CoA + CoA <=> Glutaryl-CoA + Acetyl-CoA (R05586, EC 2.3.1.16). Catalysed by acetyl-CoA acyltransferase: PEPS_00560.
Ammonia <=> L-Glutamine. ATP + L-Glutamate + Ammonia <=> ADP + Orthophosphate + L-Glutamine (R00253, EC 6.3.1.2). Catalysed by glutamine synthetase: glnA (PEPS_17260).
3'-Phosphoadenylyl sulfate <=> Adenylyl sulfate. 3'-Phosphoadenylyl sulfate + H2O <=> Adenylyl sulfate + Orthophosphate (R00508, EC 3.1.3.7). Catalysed by 3'(2'), 5'-bisphosphate nucleotidase: PEPS_22830; bifunctional oligoribonuclease and PAP phosphatase NrnA: fjo19 (PEPS_21230).
O-Succinyl-L-homoserine + Hydrogen sulfide <=> L-Homocysteine + Succinate (R01288, EC 2.5.1.-). Catalysed by O-succinylhomoserine sulfhydrylase: metZ (PEPS_17240).
Thiosulfate <=> Sulfite. Thiosulfate + Cyanide ion <=> Sulfite + Thiocyanate (R01931, EC 2.8.1.1). Catalysed by thiosulfate/3-mercaptopyruvate sulfurtransferase: PEPS_29880; thiosulfate sulfurtransferase: PEPS_38730.
UDP-glucose <=> UDP-glucuronate. UDP-glucose + H2O + 2 NAD+ <=> UDP-glucuronate + 2 NADH + 2 H+ (R00286, EC 1.1.1.22). Catalysed by UDPglucose 6-dehydrogenase: PEPS_03130, PEPS_22840.
(R)-Lactate <=> Pyruvate. (R)-Lactate + NAD+ <=> Pyruvate + NADH + H+ (R00704, EC 1.1.1.28). Catalysed by D-lactate dehydrogenase: ddh (PEPS_10100).
Ethanol <=> Acetaldehyde. Ethanol + NAD+ <=> Acetaldehyde + NADH + H+ (R00754, EC 1.1.1.1). Catalysed by acetaldehyde dehydrogenase / alcohol dehydrogenase: adhE; alcohol dehydrogenase: PEPS_26130.
D-Fructose 1-phosphate <=> Glycerone phosphate. D-Fructose 1-phosphate <=> Glycerone phosphate + D-Glyceraldehyde (R02568, EC 4.1.2.13). Catalysed by fructose-bisphosphate aldolase, class II: PEPS_09880, PEPS_35300.
D-Glucose 1-phosphate <=> alpha-D-Glucose. D-Glucose 1-phosphate + H2O <=> alpha-D-Glucose + Orthophosphate (R00947, EC 3.1.3.10). Catalysed by glucose-1-phosphatase: PEPS_08410.
alpha-D-Glucose <=> beta-D-Glucose (R01602, EC 5.1.3.3). Catalysed by aldose 1-epimerase: galM_1 (PEPS_30960), galM_2 (PEPS_31660), galM_3 (PEPS_33510).
beta-D-Glucose <=> beta-D-Glucose 6-phosphate. ATP + beta-D-Glucose <=> ADP + beta-D-Glucose 6-phosphate (R01600, EC 2.7.1.2). Catalysed by glucokinase: glcK (PEPS_09940), glkA2 (PEPS_28420), PEPS_30800, PEPS_34820, PEPS_35130, PEPS_39660.
alpha-D-Glucose <=> alpha-D-Glucose 6-phosphate. ATP + alpha-D-Glucose <=> ADP + alpha-D-Glucose 6-phosphate (R01786, EC 2.7.1.2). Catalysed by glucokinase: glcK, glkA2, PEPS_30800, PEPS_34820, PEPS_35130, PEPS_39660.
D-Glucose 1-phosphate <=> alpha-D-Glucose 6-phosphate (R00959, EC 5.4.2.2). Catalysed by phosphoglucomutase: PEPS_08700.
Butanal <=> Butanoyl-CoA. Butanal + CoA + NAD+ <=> Butanoyl-CoA + NADH + H+ (R01172, EC 1.2.1.10). Catalysed by acetaldehyde dehydrogenase / alcohol dehydrogenase: adhE.
D-Glucuronate <=> D-Fructuronate (R01482, EC 5.3.1.12). Catalysed by glucuronate isomerase: uxaC.
Pyridoxamine <=> Pyridoxal. Pyridoxamine + H2O + Oxygen <=> Pyridoxal + Ammonia + Hydrogen peroxide (R01710, EC 1.4.3.5). Catalysed by pyridoxamine 5'-phosphate oxidase: pdxH (PEPS_15710), PEPS_33160.
Pyridoxine <=> Pyridoxal. Pyridoxine + Oxygen <=> Pyridoxal + Hydrogen peroxide (R01711, EC 1.4.3.5). Catalysed by pyridoxamine 5'-phosphate oxidase: pdxH, PEPS_33160.
L-Homoserine <=> O-Phospho-L-homoserine. ATP + L-Homoserine <=> ADP + O-Phospho-L-homoserine (R01771, EC 2.7.1.39). Catalysed by homoserine kinase: thrB (PEPS_00430).
O-Phospho-L-homoserine <=> L-Threonine. O-Phospho-L-homoserine + H2O <=> L-Threonine + Orthophosphate (R01466, EC 4.2.3.1). Catalysed by threonine synthase: PEPS_00440.
L-Threonine <=> Glycine. L-Threonine <=> Glycine + Acetaldehyde (R00751, EC 4.1.2.48). Catalysed by threonine aldolase: ltaE (PEPS_07090).
L-Homoserine <=> L-Aspartate 4-semialdehyde. L-Homoserine + NAD+ <=> L-Aspartate 4-semialdehyde + NADH + H+ (R01773, EC 1.1.1.3). Catalysed by bifunctional aspartokinase / homoserine dehydrogenase 1: thrA.
L-Homoserine <=> L-Aspartate 4-semialdehyde. L-Homoserine + NADP+ <=> L-Aspartate 4-semialdehyde + NADPH + H+ (R01775, EC 1.1.1.3). Catalysed by bifunctional aspartokinase / homoserine dehydrogenase 1: thrA.
L-Homoserine <=> O-Succinyl-L-homoserine. Succinyl-CoA + L-Homoserine <=> CoA + O-Succinyl-L-homoserine (R01777, EC 2.3.1.46). Catalysed by homoserine O-acetyltransferase/O-succinyltransferase: metX (PEPS_01960).
L-Rhamnose <=> L-Rhamnulose (R02437, EC 5.3.1.14). Catalysed by L-rhamnose isomerase / sugar isomerase: PEPS_30510.
L-Rhamnulose 1-phosphate <=> (S)-Lactaldehyde + Glycerone phosphate. L-Rhamnulose 1-phosphate <=> Glycerone phosphate + (S)-Lactaldehyde (R02263, EC 4.1.2.19). Catalysed by rhamnulose-1-phosphate aldolase: rhaD (PEPS_42240).
(S)-Lactaldehyde <=> (S)-Lactate. (S)-Lactaldehyde + NAD+ + H2O <=> (S)-Lactate + NADH + H+ (R01446, EC 1.2.1.22). Catalysed by lactaldehyde dehydrogenase / glycolaldehyde dehydrogenase: aldA_2.
LL-2,6-Diaminoheptanedioate <=> meso-2,6-Diaminoheptanedioate (R02735, EC 5.1.1.7). Catalysed by diaminopimelate epimerase: dapF (PEPS_26300).
meso-2,6-Diaminoheptanedioate <=> L-Lysine. meso-2,6-Diaminoheptanedioate <=> L-Lysine + CO2 (R00451, EC 4.1.1.20). Catalysed by diaminopimelate decarboxylase: PEPS_27050.
L-Fucose <=> L-Fuculose (R03163, EC 5.3.1.25, 5.3.1.3). Catalysed by L-fucose/D-arabinose isomerase: fucI (PEPS_42280).
L-Fuculose <=> L-Fuculose 1-phosphate. ATP + L-Fuculose <=> ADP + L-Fuculose 1-phosphate (R03241, EC 2.7.1.51). Catalysed by L-fuculokinase: fucK (PEPS_42270).
L-Fuculose 1-phosphate <=> (S)-Lactaldehyde + Glycerone phosphate. L-Fuculose 1-phosphate <=> Glycerone phosphate + (S)-Lactaldehyde (R02262, EC 4.1.2.17). Catalysed by L-fuculose-phosphate aldolase: fucA_1 (PEPS_30490).
D-Allose 6-phosphate <=> D-Allulose 6-phosphate (R09030, EC 5.3.1.6). Catalysed by ribose 5-phosphate isomerase B: rpiB.
Geranoyl-CoA <=> 3-(4-Methylpent-3-en-1-yl)pent-2-enedioyl-CoA. ATP + Geranoyl-CoA + HCO3- <=> ADP + Orthophosphate + 3-(4-Methylpent-3-en-1-yl)pent-2-enedioyl-CoA (R03494, EC 6.4.1.5). Catalysed by geranyl-CoA carboxylase alpha subunit: liuD (PEPS_22610).
3-Hydroxy-3-(4-methylpent-3-en-1-yl)glutaryl-CoA <=> 7-Methyl-3-oxo-6-octenoyl-CoA. 3-Hydroxy-3-(4-methylpent-3-en-1-yl)glutaryl-CoA <=> 7-Methyl-3-oxo-6-octenoyl-CoA + Acetate (R08090, EC 4.1.3.4). Catalysed by hydroxymethylglutaryl-CoA lyase: mvaB (PEPS_07950).
7-Methyl-3-oxo-6-octenoyl-CoA <=> 5-Methylhex-4-enoyl-CoA + Acetyl-CoA. 7-Methyl-3-oxo-6-octenoyl-CoA + CoA <=> 5-Methylhex-4-enoyl-CoA + Acetyl-CoA (R08091, EC 2.3.1.16). Catalysed by acetyl-CoA acyltransferase: PEPS_00560.
5-Methyl-3-oxo-4-hexenoyl-CoA <=> 3-Methylcrotonyl-CoA. 5-Methyl-3-oxo-4-hexenoyl-CoA + CoA <=> 3-Methylcrotonyl-CoA + Acetyl-CoA (R08095, EC 2.3.1.16). Catalysed by acetyl-CoA acyltransferase: PEPS_00560.
O-Phospho-L-serine <=> 3-Phosphonooxypyruvate. O-Phospho-L-serine + 2-Oxoglutarate <=> 3-Phosphonooxypyruvate + L-Glutamate (R04173, EC 2.6.1.52). Catalysed by phosphoserine aminotransferase: serC (PEPS_15550).
2,3,4,5-Tetrahydrodipicolinate <=> (2S,4S)-4-Hydroxy-2,3,4,5-tetrahydrodipicolinate. 2,3,4,5-Tetrahydrodipicolinate + NAD+ + H2O <=> (2S,4S)-4-Hydroxy-2,3,4,5-tetrahydrodipicolinate + NADH + H+ (R04198, EC 1.17.1.8). Catalysed by 4-hydroxy-tetrahydrodipicolinate reductase: dapB (PEPS_09530).
2,3,4,5-Tetrahydrodipicolinate <=> (2S,4S)-4-Hydroxy-2,3,4,5-tetrahydrodipicolinate. 2,3,4,5-Tetrahydrodipicolinate + NADP+ + H2O <=> (2S,4S)-4-Hydroxy-2,3,4,5-tetrahydrodipicolinate + NADPH + H+ (R04199, EC 1.17.1.8). Catalysed by 4-hydroxy-tetrahydrodipicolinate reductase: dapB.
2,3,4,5-Tetrahydrodipicolinate <=> N-Succinyl-2-L-amino-6-oxoheptanedioate. Succinyl-CoA + 2,3,4,5-Tetrahydrodipicolinate + H2O <=> CoA + N-Succinyl-2-L-amino-6-oxoheptanedioate (R04365, EC 2.3.1.117). Catalysed by 2,3,4,5-tetrahydropyridine-2,6-dicarboxylate N-succinyltransferase: dapD (PEPS_10450).
N-Succinyl-LL-2,6-diaminoheptanedioate <=> N-Succinyl-2-L-amino-6-oxoheptanedioate. N-Succinyl-LL-2,6-diaminoheptanedioate + 2-Oxoglutarate <=> N-Succinyl-2-L-amino-6-oxoheptanedioate + L-Glutamate (R04475, EC 2.6.1.17). Catalysed by acetylornithine/N-succinyldiaminopimelate aminotransferase: argD_1 (PEPS_09200), argD_2 (PEPS_38490).
trans-3-Chloro-2-propene-1-ol <=> trans-3-Chloroallyl aldehyde. trans-3-Chloro-2-propene-1-ol + NAD+ <=> trans-3-Chloroallyl aldehyde + NADH + H+ (R05233, EC 1.1.1.1). Catalysed by acetaldehyde dehydrogenase / alcohol dehydrogenase: adhE; alcohol dehydrogenase: PEPS_26130.
cis-3-Chloro-2-propene-1-ol <=> cis-3-Chloroallyl aldehyde. cis-3-Chloro-2-propene-1-ol + NAD+ <=> cis-3-Chloroallyl aldehyde + NADH + H+ (R05234, EC 1.1.1.1). Catalysed by acetaldehyde dehydrogenase / alcohol dehydrogenase: adhE; alcohol dehydrogenase: PEPS_26130.
Benzoylacetyl-CoA <=> Benzoyl-CoA. Benzoylacetyl-CoA + CoA <=> Benzoyl-CoA + Acetyl-CoA (R05506, EC 2.3.1.16). Catalysed by acetyl-CoA acyltransferase: PEPS_00560.
Lactoyl-CoA <=> (S)-Lactate. Lactoyl-CoA + Acetate <=> (S)-Lactate + Acetyl-CoA (R05508, EC 2.8.3.1). Catalysed by propionate CoA-transferase: PEPS_10160.
D-Mannonate <=> 2-Dehydro-3-deoxy-D-gluconate. D-Mannonate <=> 2-Dehydro-3-deoxy-D-gluconate + H2O (R05606, EC 4.2.1.8). Catalysed by mannonate dehydratase: uxuA_1 (PEPS_34870), uxuA_2 (PEPS_34890).
1-Hydroxymethylnaphthalene <=> 1-Naphthaldehyde. 1-Hydroxymethylnaphthalene + NAD+ <=> 1-Naphthaldehyde + NADH + H+ (R06917, EC 1.1.1.1). Catalysed by acetaldehyde dehydrogenase / alcohol dehydrogenase: adhE; alcohol dehydrogenase: PEPS_26130.
(2-Naphthyl)methanol <=> 2-Naphthaldehyde. (2-Naphthyl)methanol + NAD+ <=> 2-Naphthaldehyde + NADH + H+ (R06927, EC 1.1.1.1). Catalysed by acetaldehyde dehydrogenase / alcohol dehydrogenase: adhE; alcohol dehydrogenase: PEPS_26130.
L-Fucono-1,5-lactone <=> L-Fuconate. L-Fucono-1,5-lactone + H2O <=> L-Fuconate (R10689, EC 3.1.1.120). Catalysed by L-fucono-1,5-lactonase: PEPS_46370.
3,24-Dioxocholest-4-en-26-oyl-CoA <=> 3-Oxochol-4-en-24-oyl-CoA. 3,24-Dioxocholest-4-en-26-oyl-CoA + CoA <=> 3-Oxochol-4-en-24-oyl-CoA + Propanoyl-CoA (R13467, EC 2.3.1.16). Catalysed by acetyl-CoA acyltransferase: PEPS_00560.
3,22-Dioxochol-4-en-24-oyl-CoA <=> 3-Oxopregnene-20-carboxyl-CoA. 3,22-Dioxochol-4-en-24-oyl-CoA + CoA <=> 3-Oxopregnene-20-carboxyl-CoA + Acetyl-CoA (R13471, EC 2.3.1.16). Catalysed by acetyl-CoA acyltransferase: PEPS_00560.
3-[(3aS,4S,5R,7aS)-5-Hydroxy-7a-methyl-1-oxooctahydro-1H-inden-4-yl]-3-oxopropanoyl-CoA <=> (3aS,4S,5R,7aS)-5-Hydroxy-7a-methyl-1-oxooctahydro-1H-indene-4-carboxyl-CoA + Acetyl-CoA. 3-[(3aS,4S,5R,7aS)-5-Hydroxy-7a-methyl-1-oxooctahydro-1H-inden-4-yl]-3-oxopropanoyl-CoA + CoA <=> (3aS,4S,5R,7aS)-5-Hydroxy-7a-methyl-1-oxooctahydro-1H-indene-4-carboxyl-CoA + Acetyl-CoA (R13479, EC 2.3.1.16). Catalysed by acetyl-CoA acyltransferase: PEPS_00560.
9-Carboxy-6-methyl-3,7-dioxononanoyl-CoA <=> 7-Carboxy-4-methyl-5-oxoheptanoyl-CoA. 9-Carboxy-6-methyl-3,7-dioxononanoyl-CoA + CoA <=> 7-Carboxy-4-methyl-5-oxoheptanoyl-CoA + Acetyl-CoA (R13483, EC 2.3.1.16). Catalysed by acetyl-CoA acyltransferase: PEPS_00560.

[Other genes on the map]
kduI (PEPS_44710): 4-deoxy-L-threo-5-hexosulose-uronate ketol-isomerase [K01815; EC 5.3.1.17]
fucU (PEPS_42260): L-fucose mutarotase [K02431; EC 5.1.3.29]
PEPS_31360: cupin [K26933; EC 4.2.99.25]
PEPS_32160: cupin [K26933; EC 4.2.99.25]
PEPS_32260: cupin [K26933; EC 4.2.99.25]

[Modules complete in this genome]
Pentose phosphate pathway, non-oxidative phase, fructose-6P => ribose-5P (M00007)
Assimilatory nitrate reduction, nitrate => ammonia (M00531)
Galacturonate degradation, bacteria, galacturonate => pyruvate + glyceraldehyde-3P (M00631)
Phosphate acetyltransferase-acetate kinase pathway, acetyl-CoA => acetate (M00579)
CAM (Crassulacean acid metabolism), dark (M00168)
